A KEGG organism pathway
Organism: Nostoc sp. ATCC 53789 (Prokaryotes > Bacteria > Cyanobacteriota > Nostoc)
Projected from a reference pathway through KEGG orthologs, so not all of it need apply to this organism.

[Reactions]
* 5-Fluoromuconolactone => 2-Maleylacetate. 5-Fluoromuconolactone + H2O <=> 2-Maleylacetate + Hydrofluoric acid (R08120, EC 3.1.1.45). Catalysed by carboxymethylenebutenolidase: GJB62_03405, GJB62_14850, GJB62_26845, GJB62_27645, GJB62_28150.
* 4-Fluoromuconolactone => 2-Maleylacetate. 4-Fluoromuconolactone + H2O <=> 2-Maleylacetate + Hydrofluoric acid (R08121, EC 3.1.1.45). Catalysed by carboxymethylenebutenolidase: GJB62_03405, GJB62_14850, GJB62_26845, GJB62_27645, GJB62_28150.

The pathway described above: Fluorobenzoate degradation - Nostoc sp. ATCC 53789
KEGG pathway nost00364
Class: Metabolism > Xenobiotics biodegradation and metabolism
